Biosynthesis of unsaturated fatty acids in Streptomyces leeuwenhoekii
Subsystem of 1437453.6 (emmamglass/ProbioticsAndWomensHealth), a genome-scale metabolic model of Streptomyces leeuwenhoekii. It holds 5 reactions and 37 genes.
The model file names no subsystems; reactions are grouped by the subsystem or pathway that their identifiers have in BiGG, VMH, KEGG or MetaCyc, so a group may be only a fragment of its pathway.
Gene identifiers with a prefix, such as sma:SAVERM_2370, appear to be sequence matches in KEGG and can belong to other species.

reaction | equation | compartment | EC | gene rule | PMID
rxn07573_c: rxn07573 | 3-Oxostearoyl-CoA + NADPH + H+ <=> 3-Hydroxystearoyl-CoA + NADP | cytosol | 1.1.1.- | sma:SAVERM_2370 or plh:VT85_12075 or svu:B1H20_09650 or sle:sle_31000 or nib:GU926_03395 or sle:sle_01730 or dwd:DSCW_59070 or rpi:Rpic_4824 or rba:RB4981 or rsb:RS694_17745 or fpd:CTM68_09200 or rrd:RradSPS_2980 or halq:Hrr1229_002680 or plut:EI981_17475 or scw:TU94_03255 or bic:LMTR13_33560 or syc:syc0845_c or sle:sle_53020 or bli:BL03119 or samb:SAM23877_5025 or sle:sle_34620 or sle:sle_53180 or ast:Asulf_00050 or wfu:AXE80_01330 or dwd:DSCW_59060 or art:Arth_1659 or sle:sle_02290 or spun:BFF78_22050 or scw:TU94_05420 or sle:sle_58000 or sle:sle_57530 or sle:sle_14330 | -
rxn07725_c: rxn07725 | (6Z,9Z,12Z,15Z,18Z,21Z)-3-Hydroxytetracosahexa-6,9,12,15,18,21- enoyl-CoA <=> H2O + (2E,6Z,9Z,12Z,15Z,18Z,21Z)-Tetracosahepta-2,6,9,12,15,18,21-enoyl- CoA | cytosol | 4.2.1.- | sle:sle_64300 or puv:PUV_07640 or sle:sle_10870 | -
rxn07724_c: rxn07724 | (2E,6Z,9Z,12Z,15Z,18Z,21Z)-Tetracosahepta-2,6,9,12,15,18,21-enoyl- CoA + FADH2 => (6Z,9Z,12Z,15Z,18Z,21Z)-Tetracosahexaenoyl-CoA + FAD | cytosol | 1.3.3.6 | cdo:CDOO_09020 or sle:sle_03510 | -
rxn07741_c: rxn07741 | (6Z,9Z,12Z,15Z,18Z)-3-Hydroxytetracosapenta-6,9,12,15,18-enoyl-CoA <=> H2O + (2E,6Z,9Z,12Z,15Z,18Z)-Tetracosahexa-2,6,9,12,15,18-enoyl-CoA | cytosol | 4.2.1.- | sle:sle_64300 or puv:PUV_07640 or sle:sle_10870 | -
rxn07740_c: rxn07740 | (2E,6Z,9Z,12Z,15Z,18Z)-Tetracosahexa-2,6,9,12,15,18-enoyl-CoA + FADH2 => (6Z,9Z,12Z,15Z,18Z)-Tetracosapentaenoyl-CoA + FAD | cytosol | 1.3.3.6 | cdo:CDOO_09020 or sle:sle_03510 | -